One subsystem of AGORA2 Treponema denticola ATCC 33521, a genome-scale metabolic model of Treponema denticola ATCC 33521, version 2.01: 44 reactions and 22 genes.

1. 2,3-Cyclic UMP 3-nucleotidohydrolase, EC 3.1.4.16
   2,3-cyclic UMP(1-) + Water -> 3-UMP(2-) + proton  (cytosol)
   Genes: HMPREF9735_RS10515

2. 2,3-Cyclic CMP 3-nucleotidohydrolase, EC 3.1.4.16
   2,3-Cyclic CMP + Water -> 3-cmp + proton  (cytosol)
   Genes: HMPREF9735_RS10515

3. 2,3-Cyclic AMP 3-nucleotidohydrolase, EC 3.1.4.16
   2,3-Cyclic AMP + Water -> 3-AMP(2-) + proton  (cytosol)
   Genes: HMPREF9735_RS10515

4. 2,3-Cyclic GMP 3-nucleotidohydrolase, EC 3.1.4.16
   2,3-Cyclic GMP + Water -> 3-GMP + proton  (cytosol)
   Genes: HMPREF9735_RS10515

5. Adenylate Kinase, EC 2.7.4.3
   AMP + ATP <-> 2 ADP  (cytosol)
   Genes: HMPREF9735_RS09405

6. adenylate kinase (Inorganic triphosphate), EC 2.7.4.3
   AMP + triphosphate(5-) <-> ADP + Diphosphate  (cytosol)
   Genes: HMPREF9735_RS09405

7. Adenylate Cyclase, EC 4.6.1.1
   ATP -> 3,5-cyclic AMP(1-) + Diphosphate  (cytosol)
   Genes: (HMPREF9735_RS00085 or HMPREF9735_RS01040 or HMPREF9735_RS01275 or HMPREF9735_RS10240 or HMPREF9735_RS00045 or HMPREF9735_RS05755 or HMPREF9735_RS01270) or (HMPREF9735_RS01270 or HMPREF9735_RS00045 or HMPREF9735_RS05755 or HMPREF9735_RS10240 or HMPREF9735_RS01040 or HMPREF9735_RS00085 or HMPREF9735_RS01275)

8. Adenylosuccinate Synthase, EC 6.3.4.4
   L-aspartate + GTP + IMP -> N6-(1,2-Dicarboxyethyl)-AMP + GDP + 2 proton + hydrogenphosphate  (cytosol)

9. 3, 5-Bisphosphate Nucleotidase, EC 3.1.3.7, 3.1.3.97
   Water + adenosine 3,5-bismonophosphate(4-) -> AMP + hydrogenphosphate  (cytosol)

10. ATPcytidine 5-Phosphotransferase, EC 2.7.1.213, 2.7.1.48
   ATP + Cytidine -> ADP + CMP + proton  (cytosol)
   Genes: HMPREF9735_RS04345

11. cytidine kinase (GTP), EC 2.7.1.213, 2.7.1.48
   Cytidine + GTP -> CMP + GDP + proton  (cytosol)
   Genes: HMPREF9735_RS04345

12. ITPcytidine 5-phosphotransferase, EC 2.7.4.14
   Cytidine + ITP(3-) -> CMP + proton + IDP(3-)  (cytosol)
   Genes: HMPREF9735_RS09530

13. Cytidylate Kinase (CMP), EC 2.7.4.14, 2.7.4.25
   ATP + CMP <-> ADP + CDP  (cytosol)
   Genes: HMPREF9735_RS09530

14. Ribonucleoside-Diphosphate Reductase (CDP), EC 1.17.4.1
   CDP + Reduced thioredoxin -> dCDP + Water + Oxidized thioredoxin  (cytosol)
   Genes: HMPREF9735_RS00415 or HMPREF9735_RS00385

15. Cytidylate Kinase (dCMP), EC 2.7.4.13, 2.7.4.14, 2.7.4.25
   ATP + dCMP <-> ADP + dCDP  (cytosol)
   Genes: HMPREF9735_RS09530

16. Deoxyuridine Phosphorylase, EC 2.4.2.1, 2.4.2.2, 2.4.2.3, 2.4.2.4
   Deoxyuridine + hydrogenphosphate <-> 2-Deoxy-D-ribose 1-phosphate + uracil  (cytosol)
   Genes: HMPREF9735_RS12460 or HMPREF9735_RS04770

17. hypoxanthine dehydrogenase, EC 1.17.1.4
   Water + Hypoxanthine + Nicotinamide adenine dinucleotide -> proton + Nicotinamide adenine dinucleotide - reduced + Xanthine  (cytosol)
   Genes: HMPREF9735_RS11175

18. Purine-Nucleoside Phosphorylase (Xanthosine), EC 2.4.2.-, 2.4.2.1
   hydrogenphosphate + xanthosine <-> alpha-D-Ribose 1-phosphate + Xanthine  (cytosol)
   Genes: HMPREF9735_RS12460

19. Purine-Nucleoside Phosphorylase (Adenosine), EC 2.4.2.1
   Adenosine + hydrogenphosphate <-> Adenine + alpha-D-Ribose 1-phosphate  (cytosol)
   Genes: HMPREF9735_RS12460

20. IMP Dehydrogenase, EC 1.1.1.205
   Water + IMP + Nicotinamide adenine dinucleotide -> proton + Nicotinamide adenine dinucleotide - reduced + Xanthosine 5-phosphate  (cytosol)
   Genes: HMPREF9735_RS02590

21. GMP Synthase, EC 6.3.5.2
   ATP + L-glutamine + Water + Xanthosine 5-phosphate -> AMP + L-glutamate + GMP + 2 proton + Diphosphate  (cytosol)

22. Guanylate Kinase (GMP:ATP), EC 2.7.4.8
   ATP + GMP <-> ADP + GDP  (cytosol)

23. 5-Nucleotidase (GMP), EC 3.1.3.5
   GMP + Water -> Guanosine + hydrogenphosphate  (cytosol)
   Genes: HMPREF9735_RS04480

24. 5-Nucleotidase (XMP), EC 3.1.3.5
   Water + Xanthosine 5-phosphate -> hydrogenphosphate + xanthosine  (cytosol)
   Genes: HMPREF9735_RS04480

25. Nucleoside-Diphosphate Kinase (ATP:GDP), EC 2.7.4.6
   ATP + GDP <-> ADP + GTP  (cytosol)

26. Nucleoside-Diphosphate Kinase (ATP:UDP), EC 2.7.4.6
   ATP + UDP <-> ADP + UTP  (cytosol)

27. CTP Synthase (NH3), EC 6.3.4.2
   ATP + Ammonium + UTP -> ADP + CTP + 2 proton + hydrogenphosphate  (cytosol)
   Genes: HMPREF9735_RS02475

28. ribonucleoside-triphosphate reductase (CTP), EC 1.17.4.2
   CTP + Reduced thioredoxin -> dCTP + Water + Oxidized thioredoxin  (cytosol)
   Genes: HMPREF9735_RS08565

29. UTPcytidine 5-phosphotransferase, EC 2.7.1.48
   Cytidine + UTP -> CMP + proton + UDP  (cytosol)
   Genes: HMPREF9735_RS04345

30. ribonucleoside-triphosphate reductase (UTP), EC 1.17.4.2
   Reduced thioredoxin + UTP -> dUTP + Water + Oxidized thioredoxin  (cytosol)
   Genes: HMPREF9735_RS08565

31. 5-Nucleotidase (dAMP), EC 3.1.3.5, 3.1.3.89
   dAMP(2-) + Water -> 2-deoxyadenosine + hydrogenphosphate  (cytosol)
   Genes: HMPREF9735_RS04480

32. Deoxyadenosine Deaminase, EC 3.5.4.4
   2-deoxyadenosine + Water + proton -> Deoxyinosine + Ammonium  (cytosol)
   Genes: HMPREF9735_RS01120

33. 5-Nucleotidase (AMP), EC 3.1.3.5
   AMP + Water -> Adenosine + hydrogenphosphate  (cytosol)
   Genes: HMPREF9735_RS04480

34. 5-Nucleotidase (dGMP), EC 3.1.3.5, 3.1.3.89
   dGMP + Water -> Deoxyguanosine + hydrogenphosphate  (cytosol)
   Genes: HMPREF9735_RS04480

35. Ribonucleoside-Diphosphate Reductase (ADP), EC 1.17.4.1
   ADP + Reduced thioredoxin -> dADP + Water + Oxidized thioredoxin  (cytosol)
   Genes: HMPREF9735_RS00415 or HMPREF9735_RS00385

36. ATP:AMP Phosphotransferase Ec:2.7.4.11
   ATP + dAMP(2-) <-> ADP + dADP  (cytosol)
   Genes: HMPREF9735_RS09405

37. Ribonucleoside-Diphosphate Reductase (GDP), EC 1.17.4.1
   GDP + Reduced thioredoxin -> dGDP + Water + Oxidized thioredoxin  (cytosol)
   Genes: HMPREF9735_RS00415 or HMPREF9735_RS00385

38. Ribonucleoside-Diphosphate Reductase (UDP), EC 1.17.4.1
   Reduced thioredoxin + UDP -> dUDP + Water + Oxidized thioredoxin  (cytosol)
   Genes: HMPREF9735_RS00415 or HMPREF9735_RS00385

39. ribonucleoside-triphosphate reductase (ATP), EC 1.17.4.2
   ATP + Reduced thioredoxin -> dATP + Water + Oxidized thioredoxin  (cytosol)
   Genes: HMPREF9735_RS08565

40. ribonucleoside-triphosphate reductase (GTP), EC 1.17.4.2
   GTP + Reduced thioredoxin -> dGTP + Water + Oxidized thioredoxin  (cytosol)
   Genes: HMPREF9735_RS08565

41. thymidylate synthase  (Flavin-dependent, NAD), EC 2.1.1.148
   dUMP + Flavin adenine dinucleotide reduced + 5,10-Methylenetetrahydrofolate -> dTMP + Flavin adenine dinucleotide oxidized + 5,6,7,8-Tetrahydrofolate  (cytosol)

42. DTMP Kinase, EC 2.7.4.12, 2.7.4.13, 2.7.4.9
   ATP + dTMP -> ADP + dTDP  (cytosol)
   Genes: HMPREF9735_RS02900

43. Nucleoside-Diphosphate Kinase (ATP:dTDP), EC 2.7.4.6
   ATP + dTDP <-> ADP + dTTP  (cytosol)

44. uridylate kinase (UMP), EC 2.7.4.22
   ATP + UMP -> ADP + UDP  (cytosol)

Genes: HMPREF9735_RS10515, HMPREF9735_RS09405, HMPREF9735_RS00085, HMPREF9735_RS01040, HMPREF9735_RS01275, HMPREF9735_RS10240, HMPREF9735_RS00045, HMPREF9735_RS05755, HMPREF9735_RS01270, HMPREF9735_RS02475, HMPREF9735_RS04345, HMPREF9735_RS09530, HMPREF9735_RS01120, HMPREF9735_RS02900, HMPREF9735_RS12460, HMPREF9735_RS04770, HMPREF9735_RS11175, HMPREF9735_RS02590, HMPREF9735_RS04480, HMPREF9735_RS00415, HMPREF9735_RS00385, HMPREF9735_RS08565

Subsystem: Nucleotide interconversion